A KEGG organism pathway
Organism: Neisseria meningitidis Z2491 (serogroup A) (Prokaryotes > Bacteria > Betaproteobacteria > Neisseria)
Genes are placed on KEGG's reference pathway by orthology. The organism may not use every step.

## Reactions
5-Oxopentanoate <=> Glutarate. 5-Oxopentanoate + NAD+ + H2O <=> Glutarate + NADH + H+ (R02401, EC 1.2.1.20). Catalysed by succinate-semialdehyde dehydrogenase / glutarate-semialdehyde dehydrogenase: NMA1696.
[Dihydrolipoyllysine-residue succinyltransferase] S-glutaryldihydrolipoyllysine => Glutaryl-CoA. Glutaryl-CoA + Enzyme N6-(dihydrolipoyl)lysine <=> CoA + [Dihydrolipoyllysine-residue succinyltransferase] S-glutaryldihydrolipoyllysine (R02571, EC 2.3.1.61). Catalysed by 2-oxoglutarate dehydrogenase E2 component (dihydrolipoamide succinyltransferase): NMA1150.
Enzyme N6-(dihydrolipoyl)lysine => Enzyme N6-(lipoyl)lysine. Enzyme N6-(dihydrolipoyl)lysine + NAD+ <=> Enzyme N6-(lipoyl)lysine + NADH + H+ (R07618, EC 1.8.1.4). Catalysed by dihydrolipoyl dehydrogenase: NMA1142, NMA1151, NMA1556.

The pathway described above: Lysine degradation - Neisseria meningitidis Z2491 (serogroup A)
KEGG pathway nma00310
Class: Metabolism > Amino acid metabolism
